ModelinRefCondition_mppp9om (SystemsBioinformatics/cbmpy): Valine, leucine, and isoleucine metabolism
Organism: an organism or community that the file does not name
14 reactions.
The model file names no subsystems; reactions are grouped by the subsystem or pathway that their identifiers have in BiGG, VMH, KEGG or MetaCyc, so a group may be only a fragment of its pathway.

1. 3-isopropylmalate dehydrogenase reversible, EC 1.1.1.85
   Nicotinamide adenine dinucleotide + 3-Carboxy-2-hydroxy-4-methylpentanoate → H+ + Nicotinamide adenine dinucleotide - reduced + 3-Carboxy-4-methyl-2-oxopentanoate  (cytosol)

2. 2-Oxo-4-methyl-3-carboxypentanoate decarboxylation, EC 1.1.1.85
   H+ + 3-Carboxy-4-methyl-2-oxopentanoate → CO2 + 4-Methyl-2-oxopentanoate  (cytosol)

3. leucine transaminase (irreversible), EC 2.6.1.42, 2.6.1.6, 2.6.1.67
   L-Glutamate + 4-Methyl-2-oxopentanoate → 2-Oxoglutarate + L-Leucine  (cytosol)

4. valine transaminase, EC 2.6.1.42, 2.6.1.6
   2-Oxoglutarate + L-Valine ⇌ L-Glutamate + 3-Methyl-2-oxobutanoate  (cytosol)

5. 2-isopropylmalate synthase, EC 2.3.3.13
   H2O + Acetyl-CoA + 3-Methyl-2-oxobutanoate → H+ + Coenzyme A + 3-Carboxy-3-hydroxy-4-methylpentanoate  (cytosol)

6. 2-isopropylmalate hydratase, EC 4.2.1.33
   H2O + 2-Isopropylmaleate ⇌ 3-Carboxy-3-hydroxy-4-methylpentanoate  (cytosol)

7. leucine transaminase, EC 2.6.1.42, 2.6.1.6, 2.6.1.67
   2-Oxoglutarate + L-Leucine ⇌ L-Glutamate + 4-Methyl-2-oxopentanoate  (cytosol)

8. isoleucine transaminase, EC 2.6.1.42
   2-Oxoglutarate + L-Isoleucine ⇌ L-Glutamate + (S)-3-Methyl-2-oxopentanoate  (cytosol)

9. Dihydroxy-acid dehydratase (2,3-dihydroxy-3-methylpentanoate), EC 4.2.1.9
   (R)-2,3-Dihydroxy-3-methylpentanoate → H2O + (S)-3-Methyl-2-oxopentanoate  (cytosol)

10. acetolactate synthase, EC 2.2.1.6
   H+ + 2 Pyruvate → CO2 + (S)-2-Acetolactate  (cytosol)

11. L-threonine deaminase, EC 4.3.1.19
   L-Threonine → Ammonium + 2-Oxobutanoate  (cytosol)

12. 2-aceto-2-hydroxybutanoate synthase, EC 2.2.1.6
   H+ + Pyruvate + 2-Oxobutanoate → CO2 + (S)-2-Aceto-2-hydroxybutanoate  (cytosol)

13. 3-isopropylmalate dehydratase, EC 4.2.1.33
   3-Carboxy-2-hydroxy-4-methylpentanoate ⇌ H2O + 2-Isopropylmaleate  (cytosol)

14. dihydroxy-acid dehydratase (2,3-dihydroxy-3-methylbutanoate), EC 4.2.1.9
   (R)-2,3-Dihydroxy-3-methylbutanoate → H2O + 3-Methyl-2-oxobutanoate  (cytosol)